Cardiolipin Biosynthesis CL(13:0/i-18:0/19:0/i-19:0) (SMP0272835)

Organism: Mus musculus
Category: Metabolite Pathway / Metabolic

Description:
Cardiolipin (CL) is an important component of the inner mitochondrial membrane where it constitutes about 20% of the total lipid composition. It is essential for the optimal function of numerous enzymes that are involved in mitochondrial energy metabolism (Wikipedia). Cardiolipin biosynthesis occurs mainly in the mitochondria, but there also exists an alternative synthesis route for CDP-diacylglycerol that takes place in the endoplasmic reticulum. This second route may supplement this pathway. All membrane-localized enzymes are coloured dark green in the image. First, dihydroxyacetone phosphate (or glycerone phosphate) from glycolysis is used by the cytosolic enzyme glycerol-3-phosphate dehydrogenase [NAD(+)] to synthesize sn-glycerol 3-phosphate. Second, the mitochondrial outer membrane enzyme glycerol-3-phosphate acyltransferase esterifies an acyl-group to the sn-1 position of sn-glycerol 3-phosphate to form 1-acyl-sn-glycerol 3-phosphate (lysophosphatidic acid or LPA). Third, the enzyme 1-acyl-sn-glycerol-3-phosphate acyltransferase converts LPA into phosphatidic acid (PA or 1,2-diacyl-sn-glycerol 3-phosphate) by esterifying an acyl-group to the sn-2 position of the glycerol backbone. PA is then transferred to the inner mitochondrial membrane to continue cardiolipin synthesis. Fourth, magnesium-dependent phosphatidate cytidylyltransferase catalyzes the conversion of PA into CDP-diacylglycerol. Fifth, CDP-diacylglycerol--glycerol-3-phosphate 3-phosphatidyltransferase synthesizes phosphatidylglycerophosphate (PGP). Sixth, phosphatidylglycerophosphatase and protein-tyrosine phosphatase dephosphorylates PGP to form phosphatidylglycerol (PG). Last, cardiolipin synthase catalyzes the synthesis of cardiolipin by transferring a phosphatidyl group from a second CDP-diacylglycerol to PG. It requires a divalent metal cation cofactor.

References:
PMID 3027100, PMID 3755721, PMID 3015943, PMID 1721057, PMID 16682971, PMID 16141072